Inositol phosphate metabolism in Streptomyces coelicolor A3(2)
Subsystem of scoGEM_before_transporter_addition (Sco-GEM), a genome-scale metabolic model of Streptomyces coelicolor A3(2). It holds 21 reactions and 10 genes.
The model file names no subsystems; reactions are grouped by the subsystem or pathway that their identifiers have in BiGG, VMH, KEGG or MetaCyc, so a group may be only a fragment of its pathway.

- 2-Inosose <-> H2O + 3,5/4-trihydroxycyclohexa-1,2-dione in the cytoplasm. inosose 2,3-dehydratase (EC 4.2.1.44), encoded by SCO6982. KEGG R02782.
- H2O + 3,5/4-trihydroxycyclohexa-1,2-dione <-> 5-Deoxy glucuronic acid + H+ in the cytoplasm. 3D-(3,5/4)-trihydroxycyclohexane-1,2-dione hydrolase (EC 3.7.1.22), encoded by SCO6975. KEGG R08603.
- 5-Deoxy glucuronic acid <-> 2-Deoxy-5-keto-D-gluconic acid in the cytoplasm. 5-Deoxy glucuronate isomerase (EC 5.3.1.30), encoded by SCO6976. KEGG R08503.
- D-Glucose 6-phosphate -> 1D-myo-Inositol 1-phosphate in the cytoplasm. myo-Inositol-1-phosphate synthase (EC 5.5.1.4), encoded by SCO3243 or SCO3899 or SCO6573.
- H2O + 1L-myo-Inositol 1-phosphate -> myo-Inositol + Phosphate in the cytoplasm. myo-inositol-3-phosphate monophosphatase;inositol monopohsphatase;inositol-1(or 4)-monophosphatase;myo-inositol 3-phosphate monophosphatase;inositol monophosphatase (EC 3.1.3.25), encoded by SCO0479 or SCO5860 or SCO6445. KEGG R01187.
- CDP-1,2-didodecanoylglycerol + myo-Inositol -> CMP + H+ + phosphatidylinositol (didodecanoyl, n-C12:0) in the cytoplasm. Phosphatidylinositol synthase (n-C12:0), encoded by SCO1527. KEGG R01802.
- CDP-1,2-ditetradecanoylglycerol + myo-Inositol -> CMP + H+ + phosphatidylinositol (ditetradecanoyl, n-C14:0) in the cytoplasm. Phosphatidylinositol synthase (n-C14:0), encoded by SCO1527. KEGG R01802.
- CDP-1,2-ditetradec-7-enoylglycerol + myo-Inositol -> CMP + H+ + phosphatidylinositol (ditetradec-7-enoyl, n-C14:1) in the cytoplasm. Phosphatidylinositol synthase (n-C14:1), encoded by SCO1527. KEGG R01802.
- CDP-1,2-dipentadecanoylglycerol + myo-Inositol -> CMP + H+ + phosphatidylinositol (dipentadecanoyl, n-C15:0) in the cytoplasm. Phosphatidylinositol synthase (n-C15:0), encoded by SCO1527. KEGG R01802.
- CDP-1,2-dihexadecanoylglycerol + myo-Inositol -> CMP + H+ + phosphatidylinositol (dihexadecanoyl, n-C16:0) in the cytoplasm. Phosphatidylinositol synthase (n-C16:0), encoded by SCO1527. KEGG R01802.
- CDP-1,2-dihexadec-9-enoylglycerol + myo-Inositol -> CMP + H+ + phosphatidylinositol (dihexadec-9enoyl, n-C16:1) in the cytoplasm. Phosphatidylinositol synthase (n-C16:1), encoded by SCO1527. KEGG R01802.
- CDP-1,2-diheptadecanoylglycerol + myo-Inositol -> CMP + H+ + phosphatidylinositol (diheptadecanoyl, n-C17:0) in the cytoplasm. Phosphatidylinositol synthase (n-C17:0), encoded by SCO1527. KEGG R01802.
- CDP-1,2-dioctadecanoylglycerol + myo-Inositol -> CMP + H+ + phosphatidylinositol (dioctadecanoyl, n-C18:0) in the cytoplasm. Phosphatidylinositol synthase (n-C18:0), encoded by SCO1527. KEGG R01802.
- CDP-1,2-dioctadec-11-enoylglycerol + myo-Inositol -> CMP + H+ + phosphatidylinositol (dioctadec-11-enoyl, n-C18:1) in the cytoplasm. Phosphatidylinositol synthase (n-C18:1), encoded by SCO1527. KEGG R01802.
- CDP-1,2-diante-isopentadecanoylglycerol + myo-Inositol -> CMP + H+ + phosphatidylinositol (diante-isopentadecanoyl, ante-iso-C15:0) in the cytoplasm. Phosphatidylinositol synthase (ante-iso-C15:0), encoded by SCO1527. KEGG R01802.
- CDP-1,2-diante-isoheptadecanoylglycerol + myo-Inositol -> CMP + H+ + phosphatidylinositol (diante-isoheptadecanoyl, ante-iso-C17:0) in the cytoplasm. Phosphatidylinositol synthase (ante-iso-C17:0), encoded by SCO1527. KEGG R01802.
- CDP-1,2-diisotetradecanoylglycerol + myo-Inositol -> CMP + H+ + phosphatidylinositol (diisotetradecanoyl, iso-C14:0) in the cytoplasm. Phosphatidylinositol synthase (iso-C14:0), encoded by SCO1527. KEGG R01802.
- CDP-1,2-diisopentadecanoylglycerol + myo-Inositol -> CMP + H+ + phosphatidylinositol (diisopentadecanoyl, iso-C15:0) in the cytoplasm. Phosphatidylinositol synthase (iso-C15:0), encoded by SCO1527. KEGG R01802.
- CDP-1,2-diisohexadecanoylglycerol + myo-Inositol -> CMP + H+ + phosphatidylinositol (diisohexadecanoyl, iso-C16:0) in the cytoplasm. Phosphatidylinositol synthase (iso-C16:0), encoded by SCO1527. KEGG R01802.
- CDP-1,2-diisoheptadecanoylglycerol + myo-Inositol -> CMP + H+ + phosphatidylinositol (diisoheptadecanoyl, iso-C17:0) in the cytoplasm. Phosphatidylinositol synthase (iso-C17:0), encoded by SCO1527. KEGG R01802.
- CDP-1,2-diisooctadecanoylglycerol + myo-Inositol -> CMP + H+ + phosphatidylinositol (diisooctadecanoyl, iso-C18:0) in the cytoplasm. Phosphatidylinositol synthase (iso-C18:0), encoded by SCO1527. KEGG R01802.

Genes: SCO6976, SCO6982, SCO3243, SCO3899, SCO6573, SCO0479, SCO5860, SCO6445, SCO1527, SCO6975